Valine, leucine, and isoleucine metabolism in Campylobacter coli 202 04
Subsystem of AGORA2 Campylobacter coli 202 04, a genome-scale metabolic model of Campylobacter coli 202 04, version 2.01. It holds 24 reactions and 16 genes.

- (R)-2,3-Dihydroxy-3-methylbutanoate -> 3-methyl-2-oxobutanoate + H2O in the cytosol. dihydroxy-acid dehydratase (2,3-dihydroxy-3-methylbutanoate) (EC 4.2.1.9), encoded by 887299.3.1023.peg. MetaNetX MNXR68691.
- 3-Carboxy-3-hydroxy-4-methylpentanoate + CoA + H+ <-> 3-methyl-2-oxobutanoate + Acetyl-CoA + H2O in the cytosol. 3-methyl-2-oxobutanoate synthase (EC 2.3.3.13, 4.1.3.12), encoded by 887299.3.1050.peg. MetaNetX MNXR3135.
- 2-Oxoglutarate + L-valine <-> 3-methyl-2-oxobutanoate + L-glutamate in the cytosol. Valine Transaminase (EC 2.6.1.42, 2.6.1.6), encoded by 887299.3.494_18.peg. KEGG R01214; MetaNetX MNXR96230.
- 2-Oxoglutarate + L-isoleucine <-> 3-methyl-2-oxopentanoate + L-glutamate in the cytosol. Isoleucine Transaminase (EC 2.6.1.42), encoded by 887299.3.494_18.peg. Rhea 24804; KEGG R02199; MetaNetX MNXR96228.
- 3-methyl-2-oxopentanoate + CoA + NAD+ -> 2-methylbutanoyl-CoA(4-) + CO2 + NADH in the cytosol. 2-oxoisovalerate dehydrogenase (acylating; 3-methyl-2-oxopentanoate) (EC 1.2.1.25), no gene assigned. MetaNetX MNXR79602.
- 2-Oxoglutarate + L-leucine <-> 4-methyl-2-oxopentanoate + L-glutamate in the cytosol. Leucine Transaminase (EC 2.6.1.42, 2.6.1.6, 2.6.1.67), encoded by 887299.3.494_18.peg. Rhea 18324; KEGG R01090; MetaNetX MNXR96229.
- 4-methyl-2-oxopentanoate + CoA + NAD+ <-> CO2 + Isovaleryl-CoA + NADH in the cytosol. 2-oxoisovalerate dehydrogenase (acylating; 4-methyl-2-oxopentaoate) (EC 1.2.1.25), no gene assigned. MetaNetX MNXR3955.
- 3-hydroxy-2-methylpropanoate + NAD+ -> 2-methyl-3-oxopropanoate + H+ + NADH in the cytosol. 3 hydroxyisobutyrate dehydrogenase (EC 1.1.1.31), encoded by WP_002823266.1. MetaNetX MNXR2960.
- D-erythro-3-Methylmalate + NAD+ -> 2-Oxobutanoate + CO2 + NADH in the cytosol. (2R,3S)-3-methylmalate:NAD+ oxidoreductase, encoded by 887299.3.1051.peg.
- 2-Oxobutanoate + Hydroxy ethyl Thiamin diphosphate <-> (S)-2-Aceto-2-hydroxybutanoate + Thiamine diphosphate in the cytosol. (S)-2-Aceto-2-hydroxybutanoate pyruvate-lyase (carboxylating) (EC 2.2.1.6), encoded by 887299.3.1356_7.peg or 887299.3.1357_6.peg. MetaNetX MNXR79679.
- (S)-2-Aceto-2-hydroxybutanoate <-> (R)-3-Hydroxy-3-methyl-2-oxopentanoate in the cytosol. (S)-2-Aceto-2-hydroxybutanoate isomerase (EC 1.1.1.86, 5.4.99.3), encoded by (WP_002818779.1 or CCO69_RS05625) or (WP_002818779.1 or CCO69_RS05625). MetaNetX MNXR76597.
- (R)-2,3-Dihydroxy-3-methylpentanoate + NADP+ <-> (R)-3-Hydroxy-3-methyl-2-oxopentanoate + H+ + NADPH in the cytosol. (R)-2,3-Dihydroxy-3-methylpentanoate:NADP+ oxidoreductase (EC 1.1.1.86), encoded by (WP_002818779.1 or CCO69_RS05625) or (CCO69_RS05625 or WP_002818779.1). MetaNetX MNXR83171.
- (S)-2-Aceto-2-hydroxybutanoate + H+ + NADPH <-> (R)-2,3-Dihydroxy-3-methylpentanoate + NADP+ in the cytosol. ketol-acid reductoisomerase (2-Acetolactate) (EC 1.1.1.86), encoded by 887299.3.607.peg.
- (R)-2,3-Dihydroxy-3-methylpentanoate -> 3-methyl-2-oxopentanoate + H2O in the cytosol. Dihydroxy-acid dehydratase (2,3-dihydroxy-3-methylpentanoate) (EC 4.2.1.9), encoded by 887299.3.1023.peg. MetaNetX MNXR79704.
- H+ + Pyruvate + Thiamine diphosphate -> CO2 + Hydroxy ethyl Thiamin diphosphate in the cytosol. pyruvatethiamin diphosphate acetaldehydetransferase (EC 2.2.1.6), encoded by ((ilvN [WP_002777607.1] or CCO69_RS01935) and CCO69_RS01930) or FOC43_RS01170 [WP_002777609.1]. MetaNetX MNXR73600.
- (S)-2-Acetolactate + Thiamine diphosphate <-> Hydroxy ethyl Thiamin diphosphate + Pyruvate in the cytosol. 2-Acetolactate pyruvate-lyase (carboxylating) (EC 2.2.1.6), encoded by 887299.3.1356_7.peg or 887299.3.1357_6.peg. MetaNetX MNXR70454.
- H+ + 2 Pyruvate -> (S)-2-Acetolactate + CO2 in the cytosol. acetolactate synthase (EC 2.2.1.6), encoded by FOC43_RS01170 [WP_002777609.1]. MetaNetX MNXR68259.
- (S)-2-Acetolactate <-> 2-Oxo-3-hydroxyisovalerate in the cytosol. (S)-2-Acetolactate isomerase (EC 5.4.99.3, 1.1.1.86), encoded by 887299.3.607.peg. MetaNetX MNXR74397.
- (R)-2,3-Dihydroxy-3-methylbutanoate + NADP+ <-> 2-Oxo-3-hydroxyisovalerate + H+ + NADPH in the cytosol. ketol-acid reductoisomerase (2,3-dihydroxy-3-methylbutanoate) (EC 1.1.1.86), encoded by 887299.3.607.peg. MetaNetX MNXR74267.
- (R)-2,3-Dihydroxy-3-methylbutanoate + NADP+ <-> (S)-2-Acetolactate + H+ + NADPH in the cytosol. ketol-acid reductoisomerase (2,3-dihydroxy-3-methylbutanoate) (EC 1.1.1.86), encoded by 887299.3.607.peg. MetaNetX MNXR69294.
- 3-Carboxy-2-hydroxy-4-methylpentanoate + NAD+ <-> 3-Carboxy-4-methyl-2-oxopentanoate + H+ + NADH in the cytosol. 3-isopropylmalate dehydrogenase (EC 1.1.1.85), encoded by 887299.3.1051.peg. MetaNetX MNXR3132.
- 3-Carboxy-4-methyl-2-oxopentanoate + H+ -> 4-methyl-2-oxopentanoate + CO2 in the cytosol. 2-Oxo-4-methyl-3-carboxypentanoate decarboxylation (EC 1.1.1.85), no gene assigned. MetaNetX MNXR3962.
- 3-Carboxy-2-hydroxy-4-methylpentanoate <-> 2-Isopropylmaleate + H2O in the cytosol. 3-isopropylmalate dehydratase (EC 4.2.1.33), encoded by 887299.3.1052_15.peg or 887299.3.1053_16.peg. MetaNetX MNXR3134.
- 2-Isopropylmaleate + H2O <-> 3-Carboxy-3-hydroxy-4-methylpentanoate in the cytosol. 2-isopropylmalate hydratase (EC 4.2.1.33), encoded by 887299.3.1052_15.peg or 887299.3.1053_16.peg. MetaNetX MNXR3133.

Genes: WP_002818779.1, CCO69_RS05625, 887299.3.1050.peg, 887299.3.1356_7.peg, 887299.3.1357_6.peg, FOC43_RS01170, ilvN, CCO69_RS01935, CCO69_RS01930, 887299.3.607.peg, 887299.3.1023.peg, WP_002823266.1, 887299.3.494_18.peg, 887299.3.1051.peg, 887299.3.1052_15.peg, 887299.3.1053_16.peg